N10-formyl-tetrahydrofolate biosynthesis in an organism or community that the file does not name
Subsystem of sf301 (PaulineGHG/aucomana), a genome-scale metabolic model of an organism or community that the file does not name. It holds 8 reactions and 12 genes.

1. 5-Formyltetrahydrofolate cyclo-ligase (ADP-forming)
   a (6S)-5-formyltetrahydrofolate + ATP => a 5,10-methenyltetrahydrofolate + ADP + phosphate  (cytosol)
   Genes: SF2897

2. 5,10-methylene-tetrahydrofolate dehydrogenase; 5,10-methylene-tetrahydrofolate cyclohydrolase
   a 5,10-methenyltetrahydrofolate + H2O <=> an N10-formyltetrahydrofolate + H+  (cytosol)
   Genes: SF0460

3. 5,10-methylene-tetrahydrofolate dehydrogenase; 5,10-methylene-tetrahydrofolate cyclohydrolase
   a 5,10-methylenetetrahydrofolate + NADP+ <=> a 5,10-methenyltetrahydrofolate + NADPH  (cytosol)
   Genes: SF0460

4. regulator for metE and metH
   L-homocysteine + a 5-methyltetrahydrofolate => L-methionine + a tetrahydrofolate  (cytosol)
   Genes: (SF4085) or (SF3906)

5. glycine decarboxylase, P protein of glycine cleavage system
   glycine + a tetrahydrofolate + NAD+ <=> a 5,10-methylenetetrahydrofolate + ammonium + CO2 + NADH  (cytosol)
   Genes: (SF2890) or (SF2891) or (SF2889)

6. serine hydroxymethyltransferase
   L-serine + a tetrahydrofolate <=> a 5,10-methylenetetrahydrofolate + glycine + H2O  (cytosol)
   Genes: SF2598

7. thymidylate synthetase
   a 5,10-methylenetetrahydrofolate + dUMP => dTMP + a 7,8-dihydrofolate  (cytosol)
   Genes: (SF2837) or (SF3924)

8. dihydrofolate reductase type I
   a 7,8-dihydrofolate + NADPH + H+ => a tetrahydrofolate + NADP+  (cytosol)
   Genes: (SF0045) or (SF1627)

Genes: SF2897, SF0045, SF1627, SF2890, SF2891, SF2889, SF2598, SF4085, SF3906, SF0460, SF2837, SF3924